AGORA2 Clostridioides difficile 70 100 2010, a genome-scale metabolic model of Clostridioides difficile 70 100 2010: subsystems with one or two reactions

Chlorocyclohexane and chlorobenzene degradation
1. 2-chloro-2,5-dihydro-5-oxofuran-2-acetate lyase (decyclizing) (2CLDHOFAL)
   2-Chloro-cis,cis-muconate + H+ <-> Hydrochloric Acid + trans-4-Carboxymethylenebut-2-en-4-olide  (cytosol)
   Genes: KNZ77_RS11805
2. (2R)-2-chloro-2,5-dihydro-5-oxofuran-2-acetate lyase (ring-opening) (2RCDHOFAL)
   2-Chloro-2,5-dihydro-5-oxofuran-2-acetate <-> 3-Chloro-cis,cis-muconate + H+  (cytosol)
   Genes: KNZ77_RS11805

Cyanoamino acid metabolism
1. 3-cyano-L-alanine carboxy-lyase (3-aminopropiononitrile-forming) (3CALACL)
   L-3-Cyanoalanine + 2 H+ <-> 3-Aminopropiononitrile + CO2  (cytosol)
   Genes: aspD
2. (Z)-phenylacetaldehyde-oxime hydro-lyase (PACALDOHL)
   (Z)-Phenylacetaldehyde oxime <-> Benzyl cyanide + H2O  (cytosol)
   Genes: WP_003437830.1 or orr or HMPREF9945_RS08185 or HMPREF9945_RS10820

Carbon fixation pathways in prokaryotes
1. 3-Hydroxypropionyl-CoA hydro-lyase (3HPCOAHL)
   3-hydroxypropanoyl-CoA(4-) <-> H2O + acryloyl-CoA(4-)  (cytosol)
   Genes: KNZ77_RS04340

Steroid metabolism
1. Acetyl-CoA:cortisol O-acetyltransferase (ACCOACORAT)
   Acetyl-CoA + cortisol <-> CoA + Hydrocortisone acetate  (cytosol)
   Genes: epsC

Tropane, piperidine and pyridine alkaloid biosynthesis
1. acetyl-CoA:pseudotropine O-acetyltransferase (ACCOAOAT)
   Acetyl-CoA + Pseudotropine <-> Acetylpseudotropine + CoA  (cytosol)
   Genes: KNZ77_RS11910 or KNZ77_RS03910 or ptb
2. acyl-CoA:pseudotropine O-acyltransferase (ACOAOAT)
   Acyl coenzyme A + Pseudotropine <-> CoA + H+ + O-Acylpseudotropine  (cytosol)
   Genes: KNZ77_RS03910 or KNZ77_RS11910 or ptb

Phosphonate and phosphinate metabolism
1. 2 aminoethylphosphonate pyruvate transaminase (AEPPT), EC 2.6.1.37
   (2-Aminoethyl)phosphonate + Pyruvate -> L-alanine + Phosphonoacetaldehyde  (cytosol)
   Genes: HMPREF9945_RS0118145

Tetrahydrobiopterin metabolism
1. Sepiapterin aminohydrolase (APTRNAH)
   H2O + H+ + Sepiapterin <-> Ammonium + Xanthopterin-B2  (cytosol)
   Genes: HMPREF9945_RS00080
2. GTP Cyclohydrolase I (GTPCI), EC 3.5.4.16
   GTP + H2O -> 7,8-dihydroneopterin 3-triphosphate(4-) + Formate + H+  (cytosol)
   Genes: 1002369.4.2437_1.peg

Atrazine degradation
1. biuret amidohydrolase (BUAMDH)
   Biuret + H2O <-> Allophanate + Ammonium  (cytosol)
   Genes: HMPREF9945_RS00690 or HMPREF9945_RS04305 or def or WP_004454382.1
2. Biuret amidohydrolase (BURTADH)
   Biuret + H2O + H+ <-> CO2 + Ammonium + Urea  (cytosol)
   Genes: HMPREF9945_RS04305 or WP_004454382.1 or def or HMPREF9945_RS00690

C5-branched dibasic acid metabolism
1. (3S)-citryl-CoA oxaloacetate-lyase (acetyl-CoA-forming) (CCOAOAAL)
   (3S)-Citryl-CoA <-> Acetyl-CoA + H+ + Oxaloacetate  (cytosol)
   Genes: WP_003438634.1 or WP_003438164.1 or HMPREF9945_RS05855

Caffeine metabolism
1. Caffeate carboxy-lyase (CFTCL)
   trans-caffeate + H+ <-> 3,4-Dihydroxystyrene + CO2  (cytosol)
   Genes: aspD

Toluene degradation
1. 4-Carboxymethyl-4-methylbut-2-en-1,4-olide methylmutase (CMMBMM)
   4-Methylmuconolactone <-> 3-Methylmuconolactone  (cytosol)
   Genes: WP_003425290.1

Polyketide sugar unit biosynthesis
1. CDP-4-dehydro-3,6-dideoxy-D-glucose:NAD+ 3-oxydoreductase (DHDDOGOR)
   CDP-4-dehydro-3-6-dideoxy-D-glucose + H2O + NAD+ <-> CDP-4-dehydro-6-deoxy-D-glucose + H+ + NADH  (cytosol)
   Genes: KNZ77_RS10150
2. CDP-4-dehydro-3,6-dideoxy-D-glucose:NADP+ 3-oxydoreductase (DHDGOR)
   CDP-4-dehydro-3-6-dideoxy-D-glucose + H2O + NADP+ <-> CDP-4-dehydro-6-deoxy-D-glucose + H+ + NADPH  (cytosol)
   Genes: KNZ77_RS10150

Aminobenzoate degradation
1. Dihydrophloroglucinol hydrolase (DHPGH)
   Dihydrophloroglucinol + H2O <-> 3-Hydroxy-5-oxohexanoate + H+  (cytosol)
   Genes: HMPREF9945_RS08380
2. Mandelonitrile benzaldehyde-lyase (MNBZALDL)
   Benzaldehyde cyanohydrin <-> Benzaldehyde + hydrogen cyanide  (cytosol)
   Genes: WP_021367424.1

Nicotine degradation
1. 2,6-dihydroxypseudooxynicotine hydrolase (DHPONHL)
   2,6-Dihydroxypseudooxynicotine + H2O <-> 2,6-Dihydroxypyridine + 4-Methylaminobutyrate + H+  (cytosol)
   Genes: HMPREF9945_RS08380

Vitamin C metabolism
1. 2, 3-Dioxo-L-Gulonate Decarboxylase (L-Lyxonate-Forming) (DOGULND1), EC 4.1.1.-
   (4R,5S)-4,5,6-trihydroxy-2,3-dioxohexanoate + H2O -> CO2 + L-lyxonate  (cytosol)
   Genes: aspD
2. 2, 3-Dioxo-L-Gulonate Decarboxylase (L-Xylonate-Forming) (DOGULND2), EC 4.1.1.-
   (4R,5S)-4,5,6-trihydroxy-2,3-dioxohexanoate + H2O -> CO2 + L-xylonate  (cytosol)
   Genes: aspD

Alkaloid synthesis
1. Ecgonine Isomerase, cytoplasmic (ECGISOc)
   ecgonine <-> pseudoecgonine  (cytosol)
   Genes: HMPREF9945_RS15420

Ascorbate and aldarate metabolism
1. galactarate dehydratase (GALCTD), EC 4.2.1.42
   D-Galactarate -> 5-Dehydro-4-deoxy-D-glucarate + H2O  (cytosol)
   Genes: WP_003439843.1 or (HMPREF9945_RS11935 or rfbB)
2. L-Gulono-1,4-lactone lactonohydrolase (LGCN14LACH)
   L-gulono-1,4-lactone + H2O <-> L-gulonate + H+  (cytosol)
   Genes: WP_003437867.1

tRNA Charging
1. glutamyl-tRNA reductase (GLUTRR), EC 1.2.1.70
   L-Glutamyl-tRNA(Glu) + H+ + NADPH -> L-Glutamate 1-semialdehyde + NADP+ + tRNA (Glu)  (cytosol)
2. Glutamyl-tRNA synthetase (GLUTRS), EC 6.1.1.17
   ATP + L-glutamate + tRNA (Glu) -> AMP + L-Glutamyl-tRNA(Glu) + Diphosphate  (cytosol)
   Genes: HMPREF9945_RS13625

Bile acid synthesis
1. Propanoyl Coenzyme A C-Acyltransferase cytosolic (HMR_1710c)
   3a,7a-Dihydroxy-5b-24-oxocholestanoyl-CoA + CoA -> chenodeoxycholoyl coenzyme a + Propanoyl-CoA  (cytosol)
   Genes: HMPREF9945_RS03830
2. Alcohol Dehydrogenase Bile Acid Biosynthesis (r0739)
   NAD+ + 5beta-cholestane-3alpha,7alpha,26-triol <-> H+ + NADH + 3alpha,7alpha-dihydroxy-5beta-cholestan-26-al  (cytosol)
   Genes: HMPREF9945_RS01920 or WP_003440005.1 or HMPREF9945_RS03175 or WP_003435962.1 or HMPREF9945_RS02675 or HMPREF9945_RS15180 or WP_003435443.1 or HMPREF9945_RS03385

Biosynthesis of siderophore group nonribosomal peptides
1. isochorismatase (ICHORT), EC 3.3.2.1
   H2O + Isochorismate -> 2,3-Dihydro-2,3-dihydroxybenzoate + Pyruvate  (cytosol)
   Genes: HMPREF9945_RS05960 or WP_003438588.1
2. Isochorismate pyruvate-lyase (salicylate-forming) (SALCS2), EC 4.1.99.-
   Isochorismate -> Pyruvate + Salicylic acid, o-Hydroxybenzoic acid  (cytosol)
   Genes: splB or HMPREF9945_RS12210

Lipopolysaccharide biosynthesis
1. 3-deoxy-manno-octulosonate cytidylyltransferase (KDOCT2), EC 2.7.7.38
   CTP + 3-Deoxy-D-manno-2-octulosonate -> CMP-3-deoxy-D-manno-octulosonate + Diphosphate  (cytosol)
   Genes: HMPREF9945_RS16975 or KNZ77_RS10455
2. dTDP-4-dehydrorhamnose reductase, reversible (TDPDRRr), EC 1.1.1.133
   dTDP-4-dehydro-6-deoxy-L-mannose(2-) + H+ + NADPH <-> dTDP-L-rhamnose + NADP+  (cytosol)
   Genes: HMPREF9945_RS11920 or HMPREF9945_RS11920

Taurine and hypotaurine metabolism
1. 3-Sulfoalanine Carboxy-Lyase (LCYSTCBOXL), EC 4.1.1.15, 4.1.1.29
   L-cysteate(1-) + H+ -> CO2 + Taurine  (cytosol)
   Genes: KNZ77_RS17865 or KNZ77_RS04770 or HMPREF9945_RS09455
2. L-arginine:taurine amidinotransferase (TAUAT)
   L-arginine + Taurine <-> Ornithine + Taurocyamine  (cytosol)
   Genes: fsa or KNZ77_RS15355 or HMPREF9945_RS16835 or HMPREF9945_RS02670 or HMPREF9945_RS01985

Histone phosphorylation
1. [Protein]-L-serine epimerase (LSERE)
   Protein serine <-> [Protein]-D-serine  (cytosol)
   Genes: HMPREF9945_RS14900 or murI
2. ATP:protein-L-histidine N(pi)-phosphotransferase (PHPT)
   ATP + Protein histidine -> ADP + H+ + Protein N-pros-phosphohistidine  (cytosol)
   Genes: HMPREF9945_RS07265 or KNZ77_RS05735

Limonene and pinene degradation
1. cis-2-Methyl-5-isopropylhexa-2,5-dienal dehydrogenase (MIPHDDH)
   cis-2-Methyl-5-isopropylhexa-2,5-dienal + H2O + NAD+ <-> cis-2-Methyl-5-isopropylhexa-2,5-dienoic acid + 2 H+ + NADH  (cytosol)
   Genes: HMPREF9945_RS05605 or WP_003438805.1
2. trans-2-Methyl-5-isopropylhexa-2,5-dienal dehydrogenase (TMIPHDH)
   H2O + NAD+ + trans-2-Methyl-5-isopropylhexa-2,5-dienal <-> 2 H+ + NADH + trans-2-Methyl-5-isopropylhexa-2,5-dienoic acid  (cytosol)
   Genes: HMPREF9945_RS05605 or WP_003438805.1

Chloroalkane and chloroalkene degradation
1. 3-oxopropanoate synthase (MSAS), EC 4.1.1.-
   Acetaldehyde + CO2 -> H+ + 3-oxopropanoate  (cytosol)
   Genes: aspD

Naphthalene degradation
1. Spore photoproduct lyase (EC 4.1.99.-) (NP2MSUCCS)
   2-Methylnaphthalene + Fumarate -> Naphthyl-2-methyl-succinic acid  (cytosol)
   Genes: HMPREF9945_RS12210 or splB

Oxalate metabolism
1. Oxalate:CoA ligase (AMP-forming) (OXACOAL), EC 6.2.1.8
   ATP + CoA + H+ + oxalate(2-) <-> AMP + oxalyl-CoA + Diphosphate  (cytosol)
   Genes: HMPREF9945_RS08340 or WP_003437755.1

Oxidative phosphorylation
1. Inorganic Diphosphatase (PPA), EC 3.6.1.1
   H2O + Diphosphate -> H+ + 2 phosphate  (cytosol)
   Genes: KNZ77_RS02270 or HMPREF9945_RS15185

Vitamin A metabolism
1. Retinol Dehydrogenase (All-Trans) (RDH1), EC 1.1.1.1, 1.1.1.105
   NAD+ + All-trans-Retinol <-> H+ + NADH + All-trans-Retinal  (cytosol)
   Genes: WP_003435443.1 or HMPREF9945_RS03385 or HMPREF9945_RS01920 or WP_003440005.1 or HMPREF9945_RS03175 or WP_003435962.1 or HMPREF9945_RS02675 or HMPREF9945_RS15180
2. Retinol Isomerase (11-Cis) (RETI1), EC 5.2.1.7
   All-trans-Retinol <-> 11-cis-retinol  (cytosol)
   Genes: tpiA

Lipoate metabolism
1. RE1944 (RE1944C), EC 2.3.1.65
   ATP + Lipoate <-> lipoyl-AMP(1-) + Diphosphate  (cytosol)
   Genes: HMPREF9945_RS03770 or HMPREF9945_RS09955 or HMPREF9945_RS13600

Isoquinoline alkaloid biosynthesis
1. (R)-reticuline:NADP+ oxidoreductase (RTCLNOR)
   1,2-Dehydroreticulinium + NADPH <-> NADP+ + (R)-Reticuline  (cytosol)
   Genes: WP_004454695.1 or KNZ77_RS10335

Carbon fixation in photosynthetic organisms
1. Sedoheptulose 1,7-bisphosphate 1-phosphohydrolase (S17BPH)
   H2O + Sedoheptulose 1,7-bisphosphate -> phosphate + Sedoheptulose 7-phosphate  (cytosol)
   Genes: WP_003436936.1 or HMPREF9945_RS17265 or HMPREF9945_RS09935

Selenoamino acid metabolism
1. Se-Adenosylselenohomocysteine Hydrolase (SEAHCYSHYD), EC 3.3.1.1
   H2O + Se-Adenosylselenohomocysteine -> Adenosine + Selenohomocysteine  (cytosol)
   Genes: WP_003438588.1 or HMPREF9945_RS05960
2. Selenophosphate Synthase (SELNPS), EC 2.7.9.3
   ATP + H2O + Selenide -> AMP + phosphate + Selenophosphate  (cytosol)
   Genes: HMPREF9945_RS01125 or (WP_003434398.1 or HMPREF9945_RS15945)

ROS detoxification
1. Superoxide Dismutase (SPODM), EC 1.15.1.1
   2 H+ + 2 superoxide -> Hydrogen peroxide + O2  (cytosol)
   Genes: HMPREF9945_RS10805
2. hydrogen peroxide reductase (thioredoxin) (THIORDXi), EC 1.11.1.7
   Hydrogen peroxide + Reduced thioredoxin -> 2 H2O + Oxidized thioredoxin  (cytosol)
   Genes: KNZ77_RS07375 or HMPREF9945_RS03055 or HMPREF9945_RS01855 or HMPREF9945_RS03945

Others
1. triphosphoribosyl-dephospho-CoA synthase (TPRDPCOAS)
   ATP + Dephospho-CoA + H+ <-> Adenine + 2-(5-triphosphoribosyl)-3-dephospho-CoA  (cytosol)
   Genes: HMPREF9945_RS08105 or upp or HMPREF9945_RS00635
2. Peptide-methionine thioredoxin-disulfide S-oxidoreductase (TRDOXOX)
   H2O + Peptide-L-methionine + Oxidized thioredoxin <-> Peptide-L-methionine (R)-S-oxide + Reduced thioredoxin  (cytosol)
   Genes: HMPREF9945_RS17140

Unassigned
1. ATP:(R)-Glycerate 3-Phosphotransferase Ec:2.7.1.31 (r0339)
   ATP + D-glycerate -> 3-Phospho-D-glycerate + ADP + H+  (cytosol)
   Genes: (WP_003439969.1 or HMPREF9945_RS02775) or HMPREF9945_RS06345